L-arginine biosynthesis III (via N-acetyl-L-citrulline) in Oribacterium sp. P6A1
Subsystem of Oribacterium_sp._P6A1_[OrispP6A1_FD]-draft (thh32/MiMiC2), a genome-scale metabolic model of Oribacterium sp. P6A1. It holds 9 reactions and 8 genes.

1. L-Glutamine amidohydrolase (rxn00189_c0), EC 6.3.5.5, 2.7.2.9
   H2O + L-Glutamine -> NH3 + L-Glutamate  (cytosol)
   Genes: (scaffold00008_104450_101328 or scaffold00008_24006_20677) and scaffold00008_105567_104470

2. Acetyl-CoA:L-glutamate N-acetyltransferase (rxn00192_c0), EC 2.3.1.1
   L-Glutamate + Acetyl-CoA -> H+ + CoA + N-Acetyl-L-glutamate  (cytosol)
   Genes: scaffold00001_161451_160348

3. ATP:N-acetyl-L-glutamate 5-phosphotransferase (rxn01917_c0), EC 2.7.2.8
   ATP + N-Acetyl-L-glutamate <-> ADP + n-acetylglutamyl-phosphate  (cytosol)
   Genes: scaffold00001_160254_159412

4. N-acetyl-L-glutamate-5-semialdehyde:NADP+ 5-oxidoreductase (phosphrylating) (rxn02465_c0), EC 1.2.1.38
   Phosphate + NADP + 2-Acetamido-5-oxopentanoate <-> H+ + NADPH + n-acetylglutamyl-phosphate  (cytosol)

5. N2-Acetyl-L-ornithine:2-oxoglutarate aminotransferase (rxn01637_c0), EC 2.6.1.11, 2.6.1.69
   2-Oxoglutarate + N-Acetylornithine <-> L-Glutamate + 2-Acetamido-5-oxopentanoate  (cytosol)
   Genes: scaffold00001_159309_158137

6. hydrogen-carbonate:L-glutamine amido-ligase (ADP-forming, carbamate-phosphorylating) (rxn00414_c0), EC 6.3.5.5, 2.7.2.9
   H2O + 2 ATP + L-Glutamine + H2CO3 -> Phosphate + 2 H+ + 2 ADP + L-Glutamate + Carbamoylphosphate  (cytosol)
   Genes: (scaffold00008_104450_101328 or scaffold00008_24006_20677) and scaffold00008_105567_104470

7. L-Citrulline:L-aspartate ligase (AMP-forming) (rxn01434_c0), EC 6.3.4.5
   ATP + L-Aspartate + Citrulline -> PPi + 2 H+ + AMP + L-Argininosuccinate  (cytosol)
   Genes: scaffold00001_163137_161974

8. 2-(Nomega-L-arginino)succinate arginine-lyase (fumarate-forming) (rxn00802_c0), EC 4.3.2.1
   L-Argininosuccinate <-> Fumarate + L-Arginine  (cytosol)
   Genes: scaffold00001_164984_163707

9. rxn07456 (rxn07456_c0), EC 6.3.5.5, 2.7.2.9
   NH3 + 2 ATP + H2CO3 -> Phosphate + 2 H+ + 2 ADP + Carbamoylphosphate  (cytosol)
   Genes: (scaffold00008_104450_101328 or scaffold00008_24006_20677) and scaffold00008_105567_104470

Genes: scaffold00008_104450_101328, scaffold00008_24006_20677, scaffold00008_105567_104470, scaffold00001_161451_160348, scaffold00001_164984_163707, scaffold00001_163137_161974, scaffold00001_159309_158137, scaffold00001_160254_159412